Transport, extracellular in Homo sapiens
Subsystem of Empty model structure (qLSLab/integrate), a genome-scale metabolic model of Homo sapiens. It holds 44 reactions and 74 genes.
The model file names no subsystems; reactions are grouped by the subsystem or pathway that their identifiers have in BiGG, VMH, KEGG or MetaCyc, so a group may be only a fragment of its pathway.

reaction | equation | compartment | EC | gene rule | PMID
PYRt2: Pyruvate transport in via proton symport | pyruvatex [extracellular] + Hx [extracellular] -> Hc [cytosol] + pyruvatec [cytosol] | several | - | SLC16A7 or SLC16A3 or SLC16A1 | - Closed in the default model.
SPMDtex2: DMspermidine | spermidinec [cytosol] -> spermidinex [extracellular] | several | - | - | -
SPRMti: DMspermine | sperminec [cytosol] -> sperminex [extracellular] | several | - | - | -
5MTHFt: Dm5methylTHF | 5methylTHFc [cytosol] -> 5methylTHFx [extracellular] | several | - | FOLR1 or FOLR3 | -
TMLYStd: ExTmlys | tmlysx [extracellular] -> tmlysc [cytosol] | several | - | - | -
GLCt1: uptakeGlc | glucosex [extracellular] -> glucosec [cytosol] | several | - | SLC2A3 or SLC5A1 or SLC5A4 or SLC5A5 or SLC2A9 or SLC5A7 or SLC2A1 or SLC5A9 or SLC2A11 or SLC2A8 or SLC5A6 or SLC5A2 or SLC2A5 or SLC2A12 or SLC5A12 or SLC2A13 or SLC5A10 or SLC5A11 or SLC2A6 or SLC2A2 or SLC2A14 or SLC2A4 or SLC2A7 or SLC2A10 or SLC5A3 or SLC5A8 | -
O2t: uptakeO2 | O2x [extracellular] -> O2c [cytosol] | several | - | - | -
GLNt: uptakeGln | glutaminex [extracellular] -> glutaminec [cytosol] | several | - | SLC38A5 or SLC38A1 or SLC38A2 or SLC38A4 or SLC43A1 or SLC6A19 or SLC38A3 or SLC6A14 or (CLTRN and SLC6A18) | -
THBPTt: ExTetrahydrobiopterinc | tetrahydrobiopterinx [extracellular] -> tetrahydrobiopterinc [cytosol] | several | - | - | -
ARGt5r: ExArg | argininex [extracellular] -> argininec [cytosol] | several | - | SLC7A2 or SLC38A4 or SLC7A1 or SLC7A3 or SLC6A14 | -
PHEtec: ExPhe | phenylalaninex [extracellular] -> phenylalaninec [cytosol] | several | - | SLC16A10 or SLC43A1 or SLC43A2 | -
ILEtec: ExIle | isoleucinex [extracellular] -> isoleucinec [cytosol] | several | - | SLC43A1 or SLC43A2 | -
LEUtec: ExLeu | leucinex [extracellular] -> leucinec [cytosol] | several | - | SLC43A1 or SLC43A2 | -
VALtec: ExVal | valinex [extracellular] -> valinec [cytosol] | several | - | SLC43A1 or SLC43A2 | -
METtec: ExMet | methionine [extracellular] -> methioninec [cytosol] | several | - | SLC43A1 or SLC43A2 | -
r2526: ExSer | serinex [extracellular] -> serinec [cytosol] | several | - | SLC38A5 or SLC38A1 or SLC36A1 or SLC38A2 or SLC38A4 or SLC43A1 or SLC6A14 or (ACE2 and SLC6A19) or (CLTRN and SLC6A18) or (CLTRN and SLC6A19) | -
GLYt4: ExGly | glycinex [extracellular] -> glycinec [cytosol] | several | - | SLC38A5 or SLC38A1 or SLC36A1 or SLC38A2 or SLC38A4 or SLC6A5 or SLC36A2 or SLC6A9 or SLC6A14 or (ACE2 and SLC6A19) or (CLTRN and SLC6A18) or (CLTRN and SLC6A19) | -
r2532: ExAsn | asparaginec [cytosol] -> asparaginex [extracellular] | several | - | SLC38A5 or SLC38A1 or SLC38A2 or SLC38A4 or SLC43A1 or SLC38A3 or SLC6A14 or (ACE2 and SLC6A19) or (CLTRN and SLC6A18) or (CLTRN and SLC6A19) | - Closed in the default model.
PROPAT4te: ExPro | prolinec [cytosol] -> prolinex [extracellular] | several | - | SLC36A1 or SLC36A2 | - Closed in the default model.
HDCAt: ExPalmitate | palmitatex [extracellular] -> palmitatec [cytosol] | several | - | GOT2 or SLC27A1 or CD36 or SLC27A4 | - Closed in the default model.
CRNt: ExCarnitine | carnitinec [cytosol] -> carnitinex [extracellular] | several | - | SLC22A5 | -
GTHRDt2: ExGSH | GSHx [extracellular] -> GSHc [cytosol] | several | - | - | -
UREAt: DmUrea | ureac [cytosol] -> ureax [extracellular] | several | - | SLC14A2 or SLC14A1 | -
NH4t: ExNH3 | NH3c [cytosol] -> NH3x [extracellular] | several | - | - | -
PTRCtex2: DmPutrescine | putrescinec [cytosol] -> putrescinex [extracellular] | several | - | - | -
GUDACtr2: ExGA | guanidinoacetatec [cytosol] -> guanidinoacetatex [extracellular] | several | - | - | -
CE2705t: ExDihydrobiopterinc | dihydrobiopterinc [cytosol] -> dihydrobiopterinx [extracellular] | several | - | SLC29A1 or SLC29A2 | -
H2Ot: ExH2O | H2Ox [extracellular] <-> H2Oc [cytosol] | several | - | AQP8 or MIP or AQP5 or AQP2 or AQP4 or AQP1 | -
CO2t: ExCO2 | CO2c [cytosol] -> CO2x [extracellular] | several | - | - | -
ALAPAT4te: ExAla | alaninex [extracellular] -> alaninec [cytosol] | several | - | SLC7A2 or SLC38A5 or SLC38A1 or SLC36A1 or SLC38A2 or SLC38A4 or SLC7A1 or SLC7A3 or SLC36A4 or SLC36A2 or SLC38A3 or SLC6A14 or (ACE2 and SLC6A19) or (CLTRN and SLC6A18) or (CLTRN and SLC6A19) | - Closed in the default model.
ASPte: ExAsp | aspartatex [extracellular] -> aspartatec [cytosol] | several | - | SLC1A3 or SLC1A6 or SLC1A1 or SLC1A2 or SLC1A7 | -
CRTNtr: DmCreatinine | creatininec [cytosol] -> creatininex [extracellular] | several | - | - | -
HIStiDF: ExHis | histidinex [extracellular] -> histidinec [cytosol] | several | - | SLC38A4 | -
CARPEPT1tc: ExCarn | carnosinex [extracellular] + Hx [extracellular] -> carnosinec [cytosol] + Hc [cytosol] | several | - | SLC15A1 | -
CSNt: ExCsn | csnx [extracellular] -> csnc [cytosol] | several | - | SLC29A2 | -
LYSt5r: ExLys | lysinex [extracellular] -> lysinec [cytosol] | several | - | SLC7A2 or SLC38A4 or SLC7A1 or SLC7A3 | -
CYStec: ExCys | cysteinec [cytosol] -> cysteinex [extracellular] | several | - | SLC43A2 | - Closed in the default model.
CYANt: ExCyan | cyanx [extracellular] -> cyanc [cytosol] | several | - | - | -
TCYNTt: ExTcynt | tcyntc [cytosol] -> tcyntx [extracellular] | several | - | - | -
TYRt: ExTyr | tyrosinex [extracellular] -> tyrosinec [cytosol] | several | - | SLC16A10 | -
r2534: ExThr | threoninex [extracellular] -> threoninec [cytosol] | several | - | SLC43A1 | -
r1616: ExTrp | tryptophanx [extracellular] -> tryptophanc [cytosol] | several | - | SLC7A5 | -
ANTHte: ExAnth | anthc [cytosol] -> anthx [extracellular] | several | - | - | -
THYMDt1: Thymd Transport | Thymidine [cytosol] -> Thymidine [extracellular] | several | - | SLC29A1 or SLC29A2 | - Closed in the default model.

Genes: SLC16A7, SLC16A3, SLC16A1, FOLR1, FOLR3, SLC2A3, SLC5A1, SLC5A4, SLC5A5, SLC2A9, SLC5A7, SLC2A1, SLC5A9, SLC2A11, SLC2A8, SLC5A6, SLC5A2, SLC2A5, SLC2A12, SLC5A12, SLC2A13, SLC5A10, SLC5A11, SLC2A6, SLC2A2, SLC2A14, SLC2A4, SLC2A7, SLC2A10, SLC5A3, SLC5A8, SLC38A5, SLC38A1, SLC38A2, SLC38A4, SLC43A1, SLC6A19, SLC38A3, SLC6A14, CLTRN, SLC6A18, SLC7A2, SLC7A1, SLC7A3, SLC16A10, SLC43A2, SLC36A1, ACE2, SLC6A5, SLC36A2, SLC6A9, GOT2, SLC27A1, CD36, SLC27A4, SLC22A5, SLC14A2, SLC14A1, SLC29A1, SLC29A2, AQP8, MIP, AQP5, AQP2, AQP4, AQP1, SLC36A4, SLC1A3, SLC1A6, SLC1A1, SLC1A2, SLC1A7, SLC15A1, SLC7A5